A KEGG organism pathway
Organism: Campylobacter jejuni subsp. jejuni ICDCCJ07001 (Prokaryotes > Bacteria > Campylobacterota > Campylobacter)
Genes are placed on KEGG's reference pathway by orthology. The organism may not use every step.

## Genes
  ICDCCJ07001_52: tRNA (5-methylaminomethyl-2-thiouridylate)-methyltransferase [K00566; EC 2.8.1.13]
  ICDCCJ07001_1546: conserved hypothetical protein [K00566; EC 2.8.1.13]
  ICDCCJ07001_1442: molybdopterin converting factor, subunit 2 [K03635; EC 2.8.1.12]
  ICDCCJ07001_158: molybdenum cofactor biosynthesis protein [K03639; EC 4.1.99.22]
  ICDCCJ07001_232: molybdenum cofactor biosynthesis protein MoaC [K03637; EC 4.6.1.17]
  ICDCCJ07001_700: molybdopterin biosynthesis mog protein [K03831; EC 2.7.7.75]
  ICDCCJ07001_1009: thiamine biosynthesis protein ThiF [K03148; EC 2.7.7.73]

The pathway described above: Sulfur relay system - Campylobacter jejuni subsp. jejuni ICDCCJ07001
KEGG pathway cjn04122
Class: Genetic Information Processing > Folding, sorting and degradation
